One subsystem of output_orthofinder_from_IAI1 (PaulineGHG/aucomana), a genome-scale metabolic model of an organism or community that the file does not name: 3 reactions and 3 genes.

reaction | equation | compartment | EC | gene rule | PMID
phosphopantetheinyltransferase component of enterobactin synthase | 2,3-dihydroxybenzoate + ATP + H+ => (2,3-dihydroxybenzoyl)adenylate + diphosphate | cytosol | - | (EC042_0624) or (EC042_0632) or (EC042_0620) | -
2,3-dihydroxybenzoate-AMP ligase component of enterobactin synthase multienzyme complex | (2,3-dihydroxybenzoyl)adenylate + an aryl-carrier protein => a 2,3-dihydroxybenzoyl-[aryl-carrier protein] + AMP + H+ | cytosol | - | EC042_0632 | -
phosphopantetheinyltransferase component of enterobactin synthase | L-serine + ATP + H+ => (L-seryl)adenylate + diphosphate | cytosol | - | (EC042_0624) or (EC042_0620) | -

Subsystem: vanchrobactin biosynthesis